1496.3072.PATRIC.KEGGprot.bhi (csbl/cdifficile_diet_interactions): Pentose phosphate pathway
Organism: an organism or community that the file does not name
16 reactions and 33 genes.
The model file names no subsystems; reactions are grouped by the subsystem or pathway that their identifiers have in BiGG, VMH, KEGG or MetaCyc, so a group may be only a fragment of its pathway.
Identifiers like pvl:AOB99_08105 are KEGG genes, often of other species, which seem to stand in for this genome's matching genes.

- D-Ribose + ATP <=> ADP + H+ + ribose-5-phosphate in the cytosol. Ribokinase (EC 2.7.1.15), encoded by pvl:AOB99_08105 or mbj:KQ51_01759 or cdc:CD196_0315.
- ribose-5-phosphate <=> D-Ribulose5-phosphate in the cytosol. 5-phosphoribose isomerase (EC 5.3.1.6), encoded by hor:Hore_17930 or cdf:CD630_34800 or cdf:CD630_23200.
- D-Ribulose5-phosphate <=> D-Xylulose5-phosphate in the cytosol. Erythrose-4-Phosphate Epimerase (EC 5.1.3.1), encoded by cdf:CD630_25750 or cdf:CD630_23190 or ciu:G4D55_19145.
- alpha-D-Ribose 5-phosphate + D-Xylulose5-phosphate <=> Sedoheptulose7-phosphate + Glyceraldehyde3-phosphate in the cytosol. Transketolase (EC 2.2.1.1), encoded by apv:Apar_0129 or cdf:CD630_23220 or cdf:CD630_34600 or cdf:CD630_34590 or cdf:CD630_23210 or rfa:A3L23_04943.
- D-Xylulose5-phosphate + D-Erythrose4-phosphate <=> Glyceraldehyde3-phosphate + 6-O-phosphonato-beta-D-fructofuranose in the cytosol. D-Fructose 6-phosphate:D-glyceraldehyde-3-phosphate glycolaldehyde transferase (EC 2.2.1.1), encoded by apv:Apar_0129 or cdf:CD630_23220 or cdf:CD630_34600 or cdf:CD630_34590 or cdf:CD630_23210 or rfa:A3L23_04943.
- Glyceraldehyde3-phosphate + Sedoheptulose7-phosphate <=> D-fructose-6-phosphate + D-Erythrose4-phosphate in the cytosol. Transaldolase (EC 2.2.1.2), encoded by cdf:CD630_23290 or jeh:EJN90_09355 or pbq:C3V37_00130.
- deoxyribose-5-phosphate <=> Acetaldehyde + Glyceraldehyde3-phosphate in the cytosol. 2-Deoxy-D-Ribose-5-Phosphate Acetaldehyde-Lyase (D-Glyceraldehyde-3-Phosphate-Forming) (EC 4.1.2.4), encoded by cdf:CD630_15020.
- 2-Keto-3-deoxy-6-phosphogluconate <=> Pyruvate + Glyceraldehyde3-phosphate in the cytosol. 2-Dehydro-3-Deoxy-D-Gluconate-6-Phosphate D-Glyceraldehyde-3-Phosphate-Lyase (EC 4.1.2.-, 4.1.2.14), encoded by cdc:CD196_3441 or str:Sterm_0677.
- D-arabino-6-Phospho-hex-3-ulose <=> 6-O-phosphonato-beta-D-fructofuranose in the cytosol. D-Arabino-Hex-3-Ulose-6-Phosphate Isomerase (EC 5.3.1.27), encoded by mfv:Mfer_1158 or ast:Asulf_00165 or metz:METMT2_0695.
- 6-Phospho-D-gluconate + NADP <=> NADPH + CO2 + D-Ribulose5-phosphate in the cytosol. Phosphogluconate Dehydrogenase (Decarboxylating) (EC 1.1.1.351, 1.1.1.44), encoded by mkr:MKOR_00050.
- ATP + ribose-5-phosphate <=> AMP + H+ + PRPP in the cytosol. 5-phosphoribose pyrophosphorylase (EC 2.7.6.1), encoded by cdf:CD630_35140.
- Ribose 1-phosphate <=> alpha-D-Ribose 5-phosphate in the cytosol. Phosphoglucomutase (EC 5.4.2.2, 5.4.2.7), encoded by cdc:CD196_1083 or cdc:CD196_2621 or cdc:CD196_1499 or salx:SALLE_v1c03860.
- deoxyribose-1-phosphate <=> deoxyribose-5-phosphate in the cytosol. 2-Deoxy-D-ribose 1-phosphate 1,5-phosphomutase (EC 5.4.2.7), encoded by cdc:CD196_1083.
- deoxyribose-5-phosphate + ADP + H+ <=> Thyminose + ATP in the cytosol. Deoxyribokinase (EC 2.7.1.15), encoded by pvl:AOB99_08105 or mbj:KQ51_01759 or cdc:CD196_0315.
- ATP + Glycerate <=> ADP + H+ + 2-Phospho-D-glycerate in the cytosol. ATP:(R)-glycerate 2-phosphotransferase (EC 2.7.1.-, 2.7.1.165, 2.7.1.31), encoded by caer:CSV91_07250 or cdc:CD196_2876.
- ATP + 2-keto-3-deoxygluconate <=> 2-Dehydro-3-deoxy-D-galactonate 6-phosphate + ADP + H+ in the cytosol. ATP:2-dehydro-3-deoxy-D-gluconate 6-phosphotransferase (EC 2.7.1.45), encoded by cdc:CD196_3453.

Genes: cdf:CD630_25750, cdf:CD630_23190, ciu:G4D55_19145, pvl:AOB99_08105, mbj:KQ51_01759, cdc:CD196_0315, apv:Apar_0129, cdf:CD630_23220, cdf:CD630_34600, cdf:CD630_34590, cdf:CD630_23210, rfa:A3L23_04943, hor:Hore_17930, cdf:CD630_34800, cdf:CD630_23200, mkr:MKOR_00050, cdc:CD196_1083, cdc:CD196_2621, cdc:CD196_1499, salx:SALLE_v1c03860, cdf:CD630_23290, jeh:EJN90_09355, pbq:C3V37_00130, caer:CSV91_07250, cdc:CD196_2876, mfv:Mfer_1158, ast:Asulf_00165, metz:METMT2_0695, cdf:CD630_15020, cdf:CD630_35140, cdc:CD196_3441, str:Sterm_0677, cdc:CD196_3453